P. fluorescens SBW25 genome-scale model (Fxe/biomodels): Cell Envelope
Organism: an organism or community that the file does not name
9 reactions.

1. glucose-1-phosphate thymidylyltransferase, EC 2.7.7.24
   alpha-D-glucose 1-phosphate + dTTP → diphosphate + dTDP-D-glucose  (cytoplasm)

2. dTDP-glucose 4,6-dehydratase, EC 4.2.1.46
   dTDP-D-glucose → dTDP-4-dehydro-6-deoxy-D-glucose + H2O  (cytoplasm)

3. dTDP-4-dehydrorhamnose 3,5-epimerase, EC 5.1.3.13
   dTDP-4-dehydro-6-deoxy-D-glucose ⇌ dTDP-4-dehydro-6-deoxy-L-mannose  (cytoplasm)

4. ethanolamine ammonia-lyase heavy chain, EC 4.3.1.7
   ethanolamine → acetaldehyde + ammonia  (cytoplasm)

5. putative GDP-mannose 4,6-dehydratase, EC 4.2.1.47
   GDP-D-mannose → GDP-4-dehydro-6-deoxy-D-mannose + H2O  (cytoplasm)

6. GDP-fucose synthetase, EC 5.-.-.-
   GDP-4-dehydro-6-deoxy-D-mannose ⇌ GDP-4-dehydro-6-L-deoxygalactose  (cytoplasm)

7. GDP-fucose synthetase, EC 1.-.-.-
   GDP-4-dehydro-6-L-deoxygalactose + H+ + NADPH ⇌ GDP-L-fucose + NADP+  (cytoplasm)

8. GDP-fucose synthetase, EC 1.1.1.271
   GDP-L-fucose + NADP+ ⇌ GDP-4-dehydro-6-deoxy-D-mannose + H+ + NADPH  (cytoplasm)

9. GDP-6-deoxy-D-lyxo-4-hexulose reductase, EC 1.1.1.187
   GDP-D-rhamnose + NADP+ ⇌ GDP-4-dehydro-6-deoxy-D-mannose + H+ + NADPH  (cytoplasm)